ecModel (SysBioChalmers/EnzymeConstrained_humanModels): Vitamin E metabolism (part 1 of 3)
Organism: Homo sapiens
332 reactions and 29 genes.

1. HMR_6447
   13-carboxy-gamma-tocotrienol + ATP + CoA + 3 H+ + H2O + NAD+ + O2 → 11-carboxy-gamma-tocotrienol + AMP + H2O2 + NADH + PPi + propanoyl-CoA  (mitochondria)

2. (arm) (arm_HMR_6448)
   11-carboxy-gamma-tocotrienol + ATP + CoA + H+ + H2O + NAD+ + O2 → pmet_HMR_6448  (mitochondria)
   Genes: ACAA1 or HSD17B10 or HADHA or ACOX3 or ACOT7 or ACOT8 or DECR1 or ACOT2 or ECHS1 or SLC27A1 or HSD17B4 or HADHB or HADH or SLC27A2 or SLC27A3 or AASDH or ACOX1 or ACSF2 or SLC27A4 or ACAA2 or ECI1 or ACSF3 or ACOT1 or ECI2 or AMACR or DECR2

3. (No1) (HMR_6448No1)
   1.8769e-05 prot_P09110 [extracellular] + pmet_HMR_6448 [mitochondria] → 9-carboxy-gamma-tocotrienol [mitochondria] + acetyl-CoA [mitochondria] + AMP [mitochondria] + H2O2 [mitochondria] + NADH [mitochondria] + PPi [mitochondria]
   Genes: ACAA1

4. (arm) (arm_HMR_6450)
   9-carboxy-gamma-tocotrienol + ATP + CoA + 3 H+ + H2O + NAD+ + O2 → pmet_HMR_6450  (mitochondria)
   Genes: ACAA1 or HSD17B10 or HADHA or ACOX3 or ACOT7 or ACOT8 or ACOT2 or ECHS1 or SLC27A1 or HSD17B4 or HADHB or HADH or SLC27A2 or SLC27A3 or AASDH or ACOX1 or ACSF2 or SLC27A4 or ACAA2 or ACSF3 or ACOT1 or AMACR

5. (No1) (HMR_6450No1)
   1.8769e-05 prot_P09110 [extracellular] + pmet_HMR_6450 [mitochondria] → 7-carboxy-gamma-tocotrienol [mitochondria] + AMP [mitochondria] + H2O2 [mitochondria] + NADH [mitochondria] + PPi [mitochondria] + propanoyl-CoA [mitochondria]
   Genes: ACAA1

6. (arm) (arm_HMR_6451)
   7-carboxy-gamma-tocotrienol + ATP + CoA + 3 H+ + H2O + NAD+ + O2 → pmet_HMR_6451  (mitochondria)
   Genes: ACAA1 or HSD17B10 or HADHA or ACOX3 or ACOT7 or ACOT8 or DECR1 or ACOT2 or ECHS1 or SLC27A1 or HSD17B4 or HADHB or HADH or SLC27A2 or SLC27A3 or AASDH or ACOX1 or ACSF2 or SLC27A4 or ACAA2 or ECI1 or ACSF3 or ACOT1 or ECI2 or AMACR or DECR2

7. (No1) (HMR_6451No1)
   1.8769e-05 prot_P09110 [extracellular] + pmet_HMR_6451 [mitochondria] → 5-carboxy-gamma-chromanol [mitochondria] + acetyl-CoA [mitochondria] + AMP [mitochondria] + H2O2 [mitochondria] + NADH [mitochondria] + PPi [mitochondria]
   Genes: ACAA1

8. (arm) (arm_HMR_6453)
   5-carboxy-gamma-chromanol + ATP + CoA + H+ + H2O + NAD+ + O2 → pmet_HMR_6453  (mitochondria)
   Genes: ACAA1 or HSD17B10 or HADHA or ACOX3 or ACOT7 or ACOT8 or ACOT2 or ECHS1 or SLC27A1 or HSD17B4 or HADHB or HADH or SLC27A2 or SLC27A3 or AASDH or ACOX1 or ACSF2 or SLC27A4 or ACAA2 or ACSF3 or ACOT1 or AMACR

9. (No1) (HMR_6453No1)
   1.8769e-05 prot_P09110 [extracellular] + pmet_HMR_6453 [mitochondria] → AMP [mitochondria] + gamma-carboxyethyl-hydroxychroman [mitochondria] + H2O2 [mitochondria] + NADH [mitochondria] + PPi [mitochondria] + propanoyl-CoA [mitochondria]
   Genes: ACAA1

10. (No2) (HMR_6453No2)
   1.5288e-07 prot_Q99714 [extracellular] + pmet_HMR_6453 [mitochondria] → AMP [mitochondria] + gamma-carboxyethyl-hydroxychroman [mitochondria] + H2O2 [mitochondria] + NADH [mitochondria] + PPi [mitochondria] + propanoyl-CoA [mitochondria]
   Genes: HSD17B10

11. (No3) (HMR_6453No3)
   2.3837e-06 prot_P40939 [extracellular] + pmet_HMR_6453 [mitochondria] → AMP [mitochondria] + gamma-carboxyethyl-hydroxychroman [mitochondria] + H2O2 [mitochondria] + NADH [mitochondria] + PPi [mitochondria] + propanoyl-CoA [mitochondria]
   Genes: HADHA

12. (No4) (HMR_6453No4)
   12.8601 prot_O15254 [extracellular] + pmet_HMR_6453 [mitochondria] → AMP [mitochondria] + gamma-carboxyethyl-hydroxychroman [mitochondria] + H2O2 [mitochondria] + NADH [mitochondria] + PPi [mitochondria] + propanoyl-CoA [mitochondria]
   Genes: ACOX3

13. (No5) (HMR_6453No5)
   8.4175e-07 prot_O00154 [extracellular] + pmet_HMR_6453 [mitochondria] → AMP [mitochondria] + gamma-carboxyethyl-hydroxychroman [mitochondria] + H2O2 [mitochondria] + NADH [mitochondria] + PPi [mitochondria] + propanoyl-CoA [mitochondria]
   Genes: ACOT7

14. (No6) (HMR_6453No6)
   1.5964e-07 prot_O14734 [extracellular] + pmet_HMR_6453 [mitochondria] → AMP [mitochondria] + gamma-carboxyethyl-hydroxychroman [mitochondria] + H2O2 [mitochondria] + NADH [mitochondria] + PPi [mitochondria] + propanoyl-CoA [mitochondria]
   Genes: ACOT8

15. (No7) (HMR_6453No7)
   8.4175e-07 prot_P49753 [extracellular] + pmet_HMR_6453 [mitochondria] → AMP [mitochondria] + gamma-carboxyethyl-hydroxychroman [mitochondria] + H2O2 [mitochondria] + NADH [mitochondria] + PPi [mitochondria] + propanoyl-CoA [mitochondria]
   Genes: ACOT2

16. (No8) (HMR_6453No8)
   4.9017e-08 prot_P30084 [extracellular] + pmet_HMR_6453 [mitochondria] → AMP [mitochondria] + gamma-carboxyethyl-hydroxychroman [mitochondria] + H2O2 [mitochondria] + NADH [mitochondria] + PPi [mitochondria] + propanoyl-CoA [mitochondria]
   Genes: ECHS1

17. (No9) (HMR_6453No9)
   4.6296e-05 prot_Q6PCB7 [extracellular] + pmet_HMR_6453 [mitochondria] → AMP [mitochondria] + gamma-carboxyethyl-hydroxychroman [mitochondria] + H2O2 [mitochondria] + NADH [mitochondria] + PPi [mitochondria] + propanoyl-CoA [mitochondria]
   Genes: SLC27A1

18. (No10) (HMR_6453No10)
   1.4172e-06 prot_P51659 [extracellular] + pmet_HMR_6453 [mitochondria] → AMP [mitochondria] + gamma-carboxyethyl-hydroxychroman [mitochondria] + H2O2 [mitochondria] + NADH [mitochondria] + PPi [mitochondria] + propanoyl-CoA [mitochondria]
   Genes: HSD17B4

19. (No11) (HMR_6453No11)
   1.8769e-05 prot_P55084 [extracellular] + pmet_HMR_6453 [mitochondria] → AMP [mitochondria] + gamma-carboxyethyl-hydroxychroman [mitochondria] + H2O2 [mitochondria] + NADH [mitochondria] + PPi [mitochondria] + propanoyl-CoA [mitochondria]
   Genes: HADHB

20. (No12) (HMR_6453No12)
   1.5288e-07 prot_Q16836 [extracellular] + pmet_HMR_6453 [mitochondria] → AMP [mitochondria] + gamma-carboxyethyl-hydroxychroman [mitochondria] + H2O2 [mitochondria] + NADH [mitochondria] + PPi [mitochondria] + propanoyl-CoA [mitochondria]
   Genes: HADH

21. (No13) (HMR_6453No13)
   0.0095785 prot_O14975 [extracellular] + pmet_HMR_6453 [mitochondria] → AMP [mitochondria] + gamma-carboxyethyl-hydroxychroman [mitochondria] + H2O2 [mitochondria] + NADH [mitochondria] + PPi [mitochondria] + propanoyl-CoA [mitochondria]
   Genes: SLC27A2

22. (No14) (HMR_6453No14)
   4.6296e-05 prot_Q5K4L6 [extracellular] + pmet_HMR_6453 [mitochondria] → AMP [mitochondria] + gamma-carboxyethyl-hydroxychroman [mitochondria] + H2O2 [mitochondria] + NADH [mitochondria] + PPi [mitochondria] + propanoyl-CoA [mitochondria]
   Genes: SLC27A3

23. (No15) (HMR_6453No15)
   4.6296e-05 prot_Q4L235 [extracellular] + pmet_HMR_6453 [mitochondria] → AMP [mitochondria] + gamma-carboxyethyl-hydroxychroman [mitochondria] + H2O2 [mitochondria] + NADH [mitochondria] + PPi [mitochondria] + propanoyl-CoA [mitochondria]
   Genes: AASDH

24. (No16) (HMR_6453No16)
   12.8601 prot_Q15067 [extracellular] + pmet_HMR_6453 [mitochondria] → AMP [mitochondria] + gamma-carboxyethyl-hydroxychroman [mitochondria] + H2O2 [mitochondria] + NADH [mitochondria] + PPi [mitochondria] + propanoyl-CoA [mitochondria]
   Genes: ACOX1

25. (No17) (HMR_6453No17)
   4.6296e-05 prot_Q96CM8 [extracellular] + pmet_HMR_6453 [mitochondria] → AMP [mitochondria] + gamma-carboxyethyl-hydroxychroman [mitochondria] + H2O2 [mitochondria] + NADH [mitochondria] + PPi [mitochondria] + propanoyl-CoA [mitochondria]
   Genes: ACSF2

26. (No18) (HMR_6453No18)
   4.6296e-05 prot_Q6P1M0 [extracellular] + pmet_HMR_6453 [mitochondria] → AMP [mitochondria] + gamma-carboxyethyl-hydroxychroman [mitochondria] + H2O2 [mitochondria] + NADH [mitochondria] + PPi [mitochondria] + propanoyl-CoA [mitochondria]
   Genes: SLC27A4

27. (No19) (HMR_6453No19)
   1.8769e-05 prot_P42765 [extracellular] + pmet_HMR_6453 [mitochondria] → AMP [mitochondria] + gamma-carboxyethyl-hydroxychroman [mitochondria] + H2O2 [mitochondria] + NADH [mitochondria] + PPi [mitochondria] + propanoyl-CoA [mitochondria]
   Genes: ACAA2

28. (No20) (HMR_6453No20)
   4.6296e-05 prot_Q4G176 [extracellular] + pmet_HMR_6453 [mitochondria] → AMP [mitochondria] + gamma-carboxyethyl-hydroxychroman [mitochondria] + H2O2 [mitochondria] + NADH [mitochondria] + PPi [mitochondria] + propanoyl-CoA [mitochondria]
   Genes: ACSF3

29. (No21) (HMR_6453No21)
   8.4175e-07 prot_Q86TX2 [extracellular] + pmet_HMR_6453 [mitochondria] → AMP [mitochondria] + gamma-carboxyethyl-hydroxychroman [mitochondria] + H2O2 [mitochondria] + NADH [mitochondria] + PPi [mitochondria] + propanoyl-CoA [mitochondria]
   Genes: ACOT1

30. (No22) (HMR_6453No22)
   4.5612e-06 prot_Q9UHK6 [extracellular] + pmet_HMR_6453 [mitochondria] → AMP [mitochondria] + gamma-carboxyethyl-hydroxychroman [mitochondria] + H2O2 [mitochondria] + NADH [mitochondria] + PPi [mitochondria] + propanoyl-CoA [mitochondria]
   Genes: AMACR

31. (No2) (HMR_6451No2)
   1.5288e-07 prot_Q99714 [extracellular] + pmet_HMR_6451 [mitochondria] → 5-carboxy-gamma-chromanol [mitochondria] + acetyl-CoA [mitochondria] + AMP [mitochondria] + H2O2 [mitochondria] + NADH [mitochondria] + PPi [mitochondria]
   Genes: HSD17B10

32. (No3) (HMR_6451No3)
   2.3837e-06 prot_P40939 [extracellular] + pmet_HMR_6451 [mitochondria] → 5-carboxy-gamma-chromanol [mitochondria] + acetyl-CoA [mitochondria] + AMP [mitochondria] + H2O2 [mitochondria] + NADH [mitochondria] + PPi [mitochondria]
   Genes: HADHA

33. (No4) (HMR_6451No4)
   12.8601 prot_O15254 [extracellular] + pmet_HMR_6451 [mitochondria] → 5-carboxy-gamma-chromanol [mitochondria] + acetyl-CoA [mitochondria] + AMP [mitochondria] + H2O2 [mitochondria] + NADH [mitochondria] + PPi [mitochondria]
   Genes: ACOX3

34. (No5) (HMR_6451No5)
   8.4175e-07 prot_O00154 [extracellular] + pmet_HMR_6451 [mitochondria] → 5-carboxy-gamma-chromanol [mitochondria] + acetyl-CoA [mitochondria] + AMP [mitochondria] + H2O2 [mitochondria] + NADH [mitochondria] + PPi [mitochondria]
   Genes: ACOT7

35. (No6) (HMR_6451No6)
   1.5964e-07 prot_O14734 [extracellular] + pmet_HMR_6451 [mitochondria] → 5-carboxy-gamma-chromanol [mitochondria] + acetyl-CoA [mitochondria] + AMP [mitochondria] + H2O2 [mitochondria] + NADH [mitochondria] + PPi [mitochondria]
   Genes: ACOT8

36. (No7) (HMR_6451No7)
   6.4094e-05 prot_Q16698 [extracellular] + pmet_HMR_6451 [mitochondria] → 5-carboxy-gamma-chromanol [mitochondria] + acetyl-CoA [mitochondria] + AMP [mitochondria] + H2O2 [mitochondria] + NADH [mitochondria] + PPi [mitochondria]
   Genes: DECR1

37. (No8) (HMR_6451No8)
   8.4175e-07 prot_P49753 [extracellular] + pmet_HMR_6451 [mitochondria] → 5-carboxy-gamma-chromanol [mitochondria] + acetyl-CoA [mitochondria] + AMP [mitochondria] + H2O2 [mitochondria] + NADH [mitochondria] + PPi [mitochondria]
   Genes: ACOT2

38. (No9) (HMR_6451No9)
   4.9017e-08 prot_P30084 [extracellular] + pmet_HMR_6451 [mitochondria] → 5-carboxy-gamma-chromanol [mitochondria] + acetyl-CoA [mitochondria] + AMP [mitochondria] + H2O2 [mitochondria] + NADH [mitochondria] + PPi [mitochondria]
   Genes: ECHS1

39. (No10) (HMR_6451No10)
   4.6296e-05 prot_Q6PCB7 [extracellular] + pmet_HMR_6451 [mitochondria] → 5-carboxy-gamma-chromanol [mitochondria] + acetyl-CoA [mitochondria] + AMP [mitochondria] + H2O2 [mitochondria] + NADH [mitochondria] + PPi [mitochondria]
   Genes: SLC27A1

40. (No11) (HMR_6451No11)
   1.4172e-06 prot_P51659 [extracellular] + pmet_HMR_6451 [mitochondria] → 5-carboxy-gamma-chromanol [mitochondria] + acetyl-CoA [mitochondria] + AMP [mitochondria] + H2O2 [mitochondria] + NADH [mitochondria] + PPi [mitochondria]
   Genes: HSD17B4

41. (No12) (HMR_6451No12)
   1.8769e-05 prot_P55084 [extracellular] + pmet_HMR_6451 [mitochondria] → 5-carboxy-gamma-chromanol [mitochondria] + acetyl-CoA [mitochondria] + AMP [mitochondria] + H2O2 [mitochondria] + NADH [mitochondria] + PPi [mitochondria]
   Genes: HADHB

42. (No13) (HMR_6451No13)
   1.5288e-07 prot_Q16836 [extracellular] + pmet_HMR_6451 [mitochondria] → 5-carboxy-gamma-chromanol [mitochondria] + acetyl-CoA [mitochondria] + AMP [mitochondria] + H2O2 [mitochondria] + NADH [mitochondria] + PPi [mitochondria]
   Genes: HADH

43. (No14) (HMR_6451No14)
   0.0095785 prot_O14975 [extracellular] + pmet_HMR_6451 [mitochondria] → 5-carboxy-gamma-chromanol [mitochondria] + acetyl-CoA [mitochondria] + AMP [mitochondria] + H2O2 [mitochondria] + NADH [mitochondria] + PPi [mitochondria]
   Genes: SLC27A2

44. (No15) (HMR_6451No15)
   4.6296e-05 prot_Q5K4L6 [extracellular] + pmet_HMR_6451 [mitochondria] → 5-carboxy-gamma-chromanol [mitochondria] + acetyl-CoA [mitochondria] + AMP [mitochondria] + H2O2 [mitochondria] + NADH [mitochondria] + PPi [mitochondria]
   Genes: SLC27A3

45. (No16) (HMR_6451No16)
   4.6296e-05 prot_Q4L235 [extracellular] + pmet_HMR_6451 [mitochondria] → 5-carboxy-gamma-chromanol [mitochondria] + acetyl-CoA [mitochondria] + AMP [mitochondria] + H2O2 [mitochondria] + NADH [mitochondria] + PPi [mitochondria]
   Genes: AASDH

46. (No17) (HMR_6451No17)
   12.8601 prot_Q15067 [extracellular] + pmet_HMR_6451 [mitochondria] → 5-carboxy-gamma-chromanol [mitochondria] + acetyl-CoA [mitochondria] + AMP [mitochondria] + H2O2 [mitochondria] + NADH [mitochondria] + PPi [mitochondria]
   Genes: ACOX1

47. (No18) (HMR_6451No18)
   4.6296e-05 prot_Q96CM8 [extracellular] + pmet_HMR_6451 [mitochondria] → 5-carboxy-gamma-chromanol [mitochondria] + acetyl-CoA [mitochondria] + AMP [mitochondria] + H2O2 [mitochondria] + NADH [mitochondria] + PPi [mitochondria]
   Genes: ACSF2

48. (No19) (HMR_6451No19)
   4.6296e-05 prot_Q6P1M0 [extracellular] + pmet_HMR_6451 [mitochondria] → 5-carboxy-gamma-chromanol [mitochondria] + acetyl-CoA [mitochondria] + AMP [mitochondria] + H2O2 [mitochondria] + NADH [mitochondria] + PPi [mitochondria]
   Genes: SLC27A4

49. (No20) (HMR_6451No20)
   1.8769e-05 prot_P42765 [extracellular] + pmet_HMR_6451 [mitochondria] → 5-carboxy-gamma-chromanol [mitochondria] + acetyl-CoA [mitochondria] + AMP [mitochondria] + H2O2 [mitochondria] + NADH [mitochondria] + PPi [mitochondria]
   Genes: ACAA2

50. (No21) (HMR_6451No21)
   1.0175e-05 prot_P42126 [extracellular] + pmet_HMR_6451 [mitochondria] → 5-carboxy-gamma-chromanol [mitochondria] + acetyl-CoA [mitochondria] + AMP [mitochondria] + H2O2 [mitochondria] + NADH [mitochondria] + PPi [mitochondria]
   Genes: ECI1

51. (No22) (HMR_6451No22)
   4.6296e-05 prot_Q4G176 [extracellular] + pmet_HMR_6451 [mitochondria] → 5-carboxy-gamma-chromanol [mitochondria] + acetyl-CoA [mitochondria] + AMP [mitochondria] + H2O2 [mitochondria] + NADH [mitochondria] + PPi [mitochondria]
   Genes: ACSF3

52. (No23) (HMR_6451No23)
   8.4175e-07 prot_Q86TX2 [extracellular] + pmet_HMR_6451 [mitochondria] → 5-carboxy-gamma-chromanol [mitochondria] + acetyl-CoA [mitochondria] + AMP [mitochondria] + H2O2 [mitochondria] + NADH [mitochondria] + PPi [mitochondria]
   Genes: ACOT1

53. (No24) (HMR_6451No24)
   1.0175e-05 prot_O75521 [extracellular] + pmet_HMR_6451 [mitochondria] → 5-carboxy-gamma-chromanol [mitochondria] + acetyl-CoA [mitochondria] + AMP [mitochondria] + H2O2 [mitochondria] + NADH [mitochondria] + PPi [mitochondria]
   Genes: ECI2

54. (No25) (HMR_6451No25)
   4.5612e-06 prot_Q9UHK6 [extracellular] + pmet_HMR_6451 [mitochondria] → 5-carboxy-gamma-chromanol [mitochondria] + acetyl-CoA [mitochondria] + AMP [mitochondria] + H2O2 [mitochondria] + NADH [mitochondria] + PPi [mitochondria]
   Genes: AMACR

55. (No26) (HMR_6451No26)
   6.4094e-05 prot_Q9NUI1 [extracellular] + pmet_HMR_6451 [mitochondria] → 5-carboxy-gamma-chromanol [mitochondria] + acetyl-CoA [mitochondria] + AMP [mitochondria] + H2O2 [mitochondria] + NADH [mitochondria] + PPi [mitochondria]
   Genes: DECR2

56. (No2) (HMR_6450No2)
   1.5288e-07 prot_Q99714 [extracellular] + pmet_HMR_6450 [mitochondria] → 7-carboxy-gamma-tocotrienol [mitochondria] + AMP [mitochondria] + H2O2 [mitochondria] + NADH [mitochondria] + PPi [mitochondria] + propanoyl-CoA [mitochondria]
   Genes: HSD17B10

57. (No3) (HMR_6450No3)
   2.3837e-06 prot_P40939 [extracellular] + pmet_HMR_6450 [mitochondria] → 7-carboxy-gamma-tocotrienol [mitochondria] + AMP [mitochondria] + H2O2 [mitochondria] + NADH [mitochondria] + PPi [mitochondria] + propanoyl-CoA [mitochondria]
   Genes: HADHA

58. (No4) (HMR_6450No4)
   12.8601 prot_O15254 [extracellular] + pmet_HMR_6450 [mitochondria] → 7-carboxy-gamma-tocotrienol [mitochondria] + AMP [mitochondria] + H2O2 [mitochondria] + NADH [mitochondria] + PPi [mitochondria] + propanoyl-CoA [mitochondria]
   Genes: ACOX3

59. (No5) (HMR_6450No5)
   8.4175e-07 prot_O00154 [extracellular] + pmet_HMR_6450 [mitochondria] → 7-carboxy-gamma-tocotrienol [mitochondria] + AMP [mitochondria] + H2O2 [mitochondria] + NADH [mitochondria] + PPi [mitochondria] + propanoyl-CoA [mitochondria]
   Genes: ACOT7

60. (No6) (HMR_6450No6)
   1.5964e-07 prot_O14734 [extracellular] + pmet_HMR_6450 [mitochondria] → 7-carboxy-gamma-tocotrienol [mitochondria] + AMP [mitochondria] + H2O2 [mitochondria] + NADH [mitochondria] + PPi [mitochondria] + propanoyl-CoA [mitochondria]
   Genes: ACOT8

61. (No7) (HMR_6450No7)
   8.4175e-07 prot_P49753 [extracellular] + pmet_HMR_6450 [mitochondria] → 7-carboxy-gamma-tocotrienol [mitochondria] + AMP [mitochondria] + H2O2 [mitochondria] + NADH [mitochondria] + PPi [mitochondria] + propanoyl-CoA [mitochondria]
   Genes: ACOT2

62. (No8) (HMR_6450No8)
   4.9017e-08 prot_P30084 [extracellular] + pmet_HMR_6450 [mitochondria] → 7-carboxy-gamma-tocotrienol [mitochondria] + AMP [mitochondria] + H2O2 [mitochondria] + NADH [mitochondria] + PPi [mitochondria] + propanoyl-CoA [mitochondria]
   Genes: ECHS1

63. (No9) (HMR_6450No9)
   4.6296e-05 prot_Q6PCB7 [extracellular] + pmet_HMR_6450 [mitochondria] → 7-carboxy-gamma-tocotrienol [mitochondria] + AMP [mitochondria] + H2O2 [mitochondria] + NADH [mitochondria] + PPi [mitochondria] + propanoyl-CoA [mitochondria]
   Genes: SLC27A1

64. (No10) (HMR_6450No10)
   1.4172e-06 prot_P51659 [extracellular] + pmet_HMR_6450 [mitochondria] → 7-carboxy-gamma-tocotrienol [mitochondria] + AMP [mitochondria] + H2O2 [mitochondria] + NADH [mitochondria] + PPi [mitochondria] + propanoyl-CoA [mitochondria]
   Genes: HSD17B4

65. (No11) (HMR_6450No11)
   1.8769e-05 prot_P55084 [extracellular] + pmet_HMR_6450 [mitochondria] → 7-carboxy-gamma-tocotrienol [mitochondria] + AMP [mitochondria] + H2O2 [mitochondria] + NADH [mitochondria] + PPi [mitochondria] + propanoyl-CoA [mitochondria]
   Genes: HADHB

66. (No12) (HMR_6450No12)
   1.5288e-07 prot_Q16836 [extracellular] + pmet_HMR_6450 [mitochondria] → 7-carboxy-gamma-tocotrienol [mitochondria] + AMP [mitochondria] + H2O2 [mitochondria] + NADH [mitochondria] + PPi [mitochondria] + propanoyl-CoA [mitochondria]
   Genes: HADH

67. (No13) (HMR_6450No13)
   0.0095785 prot_O14975 [extracellular] + pmet_HMR_6450 [mitochondria] → 7-carboxy-gamma-tocotrienol [mitochondria] + AMP [mitochondria] + H2O2 [mitochondria] + NADH [mitochondria] + PPi [mitochondria] + propanoyl-CoA [mitochondria]
   Genes: SLC27A2

68. (No14) (HMR_6450No14)
   4.6296e-05 prot_Q5K4L6 [extracellular] + pmet_HMR_6450 [mitochondria] → 7-carboxy-gamma-tocotrienol [mitochondria] + AMP [mitochondria] + H2O2 [mitochondria] + NADH [mitochondria] + PPi [mitochondria] + propanoyl-CoA [mitochondria]
   Genes: SLC27A3

69. (No15) (HMR_6450No15)
   4.6296e-05 prot_Q4L235 [extracellular] + pmet_HMR_6450 [mitochondria] → 7-carboxy-gamma-tocotrienol [mitochondria] + AMP [mitochondria] + H2O2 [mitochondria] + NADH [mitochondria] + PPi [mitochondria] + propanoyl-CoA [mitochondria]
   Genes: AASDH

70. (No16) (HMR_6450No16)
   12.8601 prot_Q15067 [extracellular] + pmet_HMR_6450 [mitochondria] → 7-carboxy-gamma-tocotrienol [mitochondria] + AMP [mitochondria] + H2O2 [mitochondria] + NADH [mitochondria] + PPi [mitochondria] + propanoyl-CoA [mitochondria]
   Genes: ACOX1

71. (No17) (HMR_6450No17)
   4.6296e-05 prot_Q96CM8 [extracellular] + pmet_HMR_6450 [mitochondria] → 7-carboxy-gamma-tocotrienol [mitochondria] + AMP [mitochondria] + H2O2 [mitochondria] + NADH [mitochondria] + PPi [mitochondria] + propanoyl-CoA [mitochondria]
   Genes: ACSF2

72. (No18) (HMR_6450No18)
   4.6296e-05 prot_Q6P1M0 [extracellular] + pmet_HMR_6450 [mitochondria] → 7-carboxy-gamma-tocotrienol [mitochondria] + AMP [mitochondria] + H2O2 [mitochondria] + NADH [mitochondria] + PPi [mitochondria] + propanoyl-CoA [mitochondria]
   Genes: SLC27A4

73. (No19) (HMR_6450No19)
   1.8769e-05 prot_P42765 [extracellular] + pmet_HMR_6450 [mitochondria] → 7-carboxy-gamma-tocotrienol [mitochondria] + AMP [mitochondria] + H2O2 [mitochondria] + NADH [mitochondria] + PPi [mitochondria] + propanoyl-CoA [mitochondria]
   Genes: ACAA2

74. (No20) (HMR_6450No20)
   4.6296e-05 prot_Q4G176 [extracellular] + pmet_HMR_6450 [mitochondria] → 7-carboxy-gamma-tocotrienol [mitochondria] + AMP [mitochondria] + H2O2 [mitochondria] + NADH [mitochondria] + PPi [mitochondria] + propanoyl-CoA [mitochondria]
   Genes: ACSF3

75. (No21) (HMR_6450No21)
   8.4175e-07 prot_Q86TX2 [extracellular] + pmet_HMR_6450 [mitochondria] → 7-carboxy-gamma-tocotrienol [mitochondria] + AMP [mitochondria] + H2O2 [mitochondria] + NADH [mitochondria] + PPi [mitochondria] + propanoyl-CoA [mitochondria]
   Genes: ACOT1

76. (No22) (HMR_6450No22)
   4.5612e-06 prot_Q9UHK6 [extracellular] + pmet_HMR_6450 [mitochondria] → 7-carboxy-gamma-tocotrienol [mitochondria] + AMP [mitochondria] + H2O2 [mitochondria] + NADH [mitochondria] + PPi [mitochondria] + propanoyl-CoA [mitochondria]
   Genes: AMACR

77. (No2) (HMR_6448No2)
   1.5288e-07 prot_Q99714 [extracellular] + pmet_HMR_6448 [mitochondria] → 9-carboxy-gamma-tocotrienol [mitochondria] + acetyl-CoA [mitochondria] + AMP [mitochondria] + H2O2 [mitochondria] + NADH [mitochondria] + PPi [mitochondria]
   Genes: HSD17B10

78. (No3) (HMR_6448No3)
   2.3837e-06 prot_P40939 [extracellular] + pmet_HMR_6448 [mitochondria] → 9-carboxy-gamma-tocotrienol [mitochondria] + acetyl-CoA [mitochondria] + AMP [mitochondria] + H2O2 [mitochondria] + NADH [mitochondria] + PPi [mitochondria]
   Genes: HADHA

79. (No4) (HMR_6448No4)
   12.8601 prot_O15254 [extracellular] + pmet_HMR_6448 [mitochondria] → 9-carboxy-gamma-tocotrienol [mitochondria] + acetyl-CoA [mitochondria] + AMP [mitochondria] + H2O2 [mitochondria] + NADH [mitochondria] + PPi [mitochondria]
   Genes: ACOX3

80. (No5) (HMR_6448No5)
   8.4175e-07 prot_O00154 [extracellular] + pmet_HMR_6448 [mitochondria] → 9-carboxy-gamma-tocotrienol [mitochondria] + acetyl-CoA [mitochondria] + AMP [mitochondria] + H2O2 [mitochondria] + NADH [mitochondria] + PPi [mitochondria]
   Genes: ACOT7

81. (No6) (HMR_6448No6)
   1.5964e-07 prot_O14734 [extracellular] + pmet_HMR_6448 [mitochondria] → 9-carboxy-gamma-tocotrienol [mitochondria] + acetyl-CoA [mitochondria] + AMP [mitochondria] + H2O2 [mitochondria] + NADH [mitochondria] + PPi [mitochondria]
   Genes: ACOT8

82. (No7) (HMR_6448No7)
   6.4094e-05 prot_Q16698 [extracellular] + pmet_HMR_6448 [mitochondria] → 9-carboxy-gamma-tocotrienol [mitochondria] + acetyl-CoA [mitochondria] + AMP [mitochondria] + H2O2 [mitochondria] + NADH [mitochondria] + PPi [mitochondria]
   Genes: DECR1

83. (No8) (HMR_6448No8)
   8.4175e-07 prot_P49753 [extracellular] + pmet_HMR_6448 [mitochondria] → 9-carboxy-gamma-tocotrienol [mitochondria] + acetyl-CoA [mitochondria] + AMP [mitochondria] + H2O2 [mitochondria] + NADH [mitochondria] + PPi [mitochondria]
   Genes: ACOT2

84. (No9) (HMR_6448No9)
   4.9017e-08 prot_P30084 [extracellular] + pmet_HMR_6448 [mitochondria] → 9-carboxy-gamma-tocotrienol [mitochondria] + acetyl-CoA [mitochondria] + AMP [mitochondria] + H2O2 [mitochondria] + NADH [mitochondria] + PPi [mitochondria]
   Genes: ECHS1

85. (No10) (HMR_6448No10)
   4.6296e-05 prot_Q6PCB7 [extracellular] + pmet_HMR_6448 [mitochondria] → 9-carboxy-gamma-tocotrienol [mitochondria] + acetyl-CoA [mitochondria] + AMP [mitochondria] + H2O2 [mitochondria] + NADH [mitochondria] + PPi [mitochondria]
   Genes: SLC27A1

86. (No11) (HMR_6448No11)
   1.4172e-06 prot_P51659 [extracellular] + pmet_HMR_6448 [mitochondria] → 9-carboxy-gamma-tocotrienol [mitochondria] + acetyl-CoA [mitochondria] + AMP [mitochondria] + H2O2 [mitochondria] + NADH [mitochondria] + PPi [mitochondria]
   Genes: HSD17B4

87. (No12) (HMR_6448No12)
   1.8769e-05 prot_P55084 [extracellular] + pmet_HMR_6448 [mitochondria] → 9-carboxy-gamma-tocotrienol [mitochondria] + acetyl-CoA [mitochondria] + AMP [mitochondria] + H2O2 [mitochondria] + NADH [mitochondria] + PPi [mitochondria]
   Genes: HADHB

88. (No13) (HMR_6448No13)
   1.5288e-07 prot_Q16836 [extracellular] + pmet_HMR_6448 [mitochondria] → 9-carboxy-gamma-tocotrienol [mitochondria] + acetyl-CoA [mitochondria] + AMP [mitochondria] + H2O2 [mitochondria] + NADH [mitochondria] + PPi [mitochondria]
   Genes: HADH

89. (No14) (HMR_6448No14)
   0.0095785 prot_O14975 [extracellular] + pmet_HMR_6448 [mitochondria] → 9-carboxy-gamma-tocotrienol [mitochondria] + acetyl-CoA [mitochondria] + AMP [mitochondria] + H2O2 [mitochondria] + NADH [mitochondria] + PPi [mitochondria]
   Genes: SLC27A2

90. (No15) (HMR_6448No15)
   4.6296e-05 prot_Q5K4L6 [extracellular] + pmet_HMR_6448 [mitochondria] → 9-carboxy-gamma-tocotrienol [mitochondria] + acetyl-CoA [mitochondria] + AMP [mitochondria] + H2O2 [mitochondria] + NADH [mitochondria] + PPi [mitochondria]
   Genes: SLC27A3

91. (No16) (HMR_6448No16)
   4.6296e-05 prot_Q4L235 [extracellular] + pmet_HMR_6448 [mitochondria] → 9-carboxy-gamma-tocotrienol [mitochondria] + acetyl-CoA [mitochondria] + AMP [mitochondria] + H2O2 [mitochondria] + NADH [mitochondria] + PPi [mitochondria]
   Genes: AASDH

92. (No17) (HMR_6448No17)
   12.8601 prot_Q15067 [extracellular] + pmet_HMR_6448 [mitochondria] → 9-carboxy-gamma-tocotrienol [mitochondria] + acetyl-CoA [mitochondria] + AMP [mitochondria] + H2O2 [mitochondria] + NADH [mitochondria] + PPi [mitochondria]
   Genes: ACOX1

93. (No18) (HMR_6448No18)
   4.6296e-05 prot_Q96CM8 [extracellular] + pmet_HMR_6448 [mitochondria] → 9-carboxy-gamma-tocotrienol [mitochondria] + acetyl-CoA [mitochondria] + AMP [mitochondria] + H2O2 [mitochondria] + NADH [mitochondria] + PPi [mitochondria]
   Genes: ACSF2

94. (No19) (HMR_6448No19)
   4.6296e-05 prot_Q6P1M0 [extracellular] + pmet_HMR_6448 [mitochondria] → 9-carboxy-gamma-tocotrienol [mitochondria] + acetyl-CoA [mitochondria] + AMP [mitochondria] + H2O2 [mitochondria] + NADH [mitochondria] + PPi [mitochondria]
   Genes: SLC27A4

95. (No20) (HMR_6448No20)
   1.8769e-05 prot_P42765 [extracellular] + pmet_HMR_6448 [mitochondria] → 9-carboxy-gamma-tocotrienol [mitochondria] + acetyl-CoA [mitochondria] + AMP [mitochondria] + H2O2 [mitochondria] + NADH [mitochondria] + PPi [mitochondria]
   Genes: ACAA2

96. (No21) (HMR_6448No21)
   1.0175e-05 prot_P42126 [extracellular] + pmet_HMR_6448 [mitochondria] → 9-carboxy-gamma-tocotrienol [mitochondria] + acetyl-CoA [mitochondria] + AMP [mitochondria] + H2O2 [mitochondria] + NADH [mitochondria] + PPi [mitochondria]
   Genes: ECI1

97. (No22) (HMR_6448No22)
   4.6296e-05 prot_Q4G176 [extracellular] + pmet_HMR_6448 [mitochondria] → 9-carboxy-gamma-tocotrienol [mitochondria] + acetyl-CoA [mitochondria] + AMP [mitochondria] + H2O2 [mitochondria] + NADH [mitochondria] + PPi [mitochondria]
   Genes: ACSF3

98. (No23) (HMR_6448No23)
   8.4175e-07 prot_Q86TX2 [extracellular] + pmet_HMR_6448 [mitochondria] → 9-carboxy-gamma-tocotrienol [mitochondria] + acetyl-CoA [mitochondria] + AMP [mitochondria] + H2O2 [mitochondria] + NADH [mitochondria] + PPi [mitochondria]
   Genes: ACOT1

99. (No24) (HMR_6448No24)
   1.0175e-05 prot_O75521 [extracellular] + pmet_HMR_6448 [mitochondria] → 9-carboxy-gamma-tocotrienol [mitochondria] + acetyl-CoA [mitochondria] + AMP [mitochondria] + H2O2 [mitochondria] + NADH [mitochondria] + PPi [mitochondria]
   Genes: ECI2

100. (No25) (HMR_6448No25)
   4.5612e-06 prot_Q9UHK6 [extracellular] + pmet_HMR_6448 [mitochondria] → 9-carboxy-gamma-tocotrienol [mitochondria] + acetyl-CoA [mitochondria] + AMP [mitochondria] + H2O2 [mitochondria] + NADH [mitochondria] + PPi [mitochondria]
   Genes: AMACR

101. (No26) (HMR_6448No26)
   6.4094e-05 prot_Q9NUI1 [extracellular] + pmet_HMR_6448 [mitochondria] → 9-carboxy-gamma-tocotrienol [mitochondria] + acetyl-CoA [mitochondria] + AMP [mitochondria] + H2O2 [mitochondria] + NADH [mitochondria] + PPi [mitochondria]
   Genes: DECR2

102. HMR_6470
   13-carboxy-gamma-tocopherol + ATP + CoA + H+ + H2O + NAD+ + O2 → 11-carboxy-gamma-chromanol + AMP + H2O2 + NADH + PPi + propanoyl-CoA  (mitochondria)

103. (arm) (arm_HMR_6471)
   11-carboxy-gamma-chromanol + ATP + CoA + H+ + H2O + NAD+ + O2 → pmet_HMR_6471  (mitochondria)
   Genes: ACAA1 or HSD17B10 or HADHA or ACOX3 or ACOT7 or ACOT8 or ACOT2 or ECHS1 or SLC27A1 or HSD17B4 or HADHB or HADH or SLC27A2 or SLC27A3 or AASDH or ACOX1 or ACSF2 or SLC27A4 or ACAA2 or ACSF3 or ACOT1 or AMACR

104. (No1) (HMR_6471No1)
   1.8769e-05 prot_P09110 [extracellular] + pmet_HMR_6471 [mitochondria] → 9-carboxy-gamma-chromanol [mitochondria] + acetyl-CoA [mitochondria] + AMP [mitochondria] + H2O2 [mitochondria] + NADH [mitochondria] + PPi [mitochondria]
   Genes: ACAA1

105. (arm) (arm_HMR_6472)
   9-carboxy-gamma-chromanol + ATP + CoA + H+ + H2O + NAD+ + O2 → pmet_HMR_6472  (mitochondria)
   Genes: ACAA1 or HSD17B10 or HADHA or ACOX3 or ACOT7 or ACOT8 or ACOT2 or ECHS1 or SLC27A1 or HSD17B4 or HADHB or HADH or SLC27A2 or SLC27A3 or AASDH or ACOX1 or ACSF2 or SLC27A4 or ACAA2 or ACSF3 or ACOT1 or AMACR

106. (No1) (HMR_6472No1)
   1.8769e-05 prot_P09110 [extracellular] + pmet_HMR_6472 [mitochondria] → 7-carboxy-gamma-chromanol [mitochondria] + AMP [mitochondria] + H2O2 [mitochondria] + NADH [mitochondria] + PPi [mitochondria] + propanoyl-CoA [mitochondria]
   Genes: ACAA1

107. (arm) (arm_HMR_6473)
   7-carboxy-gamma-chromanol + ATP + CoA + H+ + H2O + NAD+ + O2 → pmet_HMR_6473  (mitochondria)
   Genes: ACAA1 or HSD17B10 or HADHA or ACOX3 or ACOT7 or ACOT8 or ACOT2 or ECHS1 or SLC27A1 or HSD17B4 or HADHB or HADH or SLC27A2 or SLC27A3 or AASDH or ACOX1 or ACSF2 or SLC27A4 or ACAA2 or ACSF3 or ACOT1 or AMACR

108. (No1) (HMR_6473No1)
   1.8769e-05 prot_P09110 [extracellular] + pmet_HMR_6473 [mitochondria] → 5-carboxy-gamma-chromanol [mitochondria] + acetyl-CoA [mitochondria] + AMP [mitochondria] + H2O2 [mitochondria] + NADH [mitochondria] + PPi [mitochondria]
   Genes: ACAA1

109. (No2) (HMR_6473No2)
   1.5288e-07 prot_Q99714 [extracellular] + pmet_HMR_6473 [mitochondria] → 5-carboxy-gamma-chromanol [mitochondria] + acetyl-CoA [mitochondria] + AMP [mitochondria] + H2O2 [mitochondria] + NADH [mitochondria] + PPi [mitochondria]
   Genes: HSD17B10

110. (No3) (HMR_6473No3)
   2.3837e-06 prot_P40939 [extracellular] + pmet_HMR_6473 [mitochondria] → 5-carboxy-gamma-chromanol [mitochondria] + acetyl-CoA [mitochondria] + AMP [mitochondria] + H2O2 [mitochondria] + NADH [mitochondria] + PPi [mitochondria]
   Genes: HADHA